One subsystem of NT5046 (franciscozorrilla/melanie_screen_GEMs), a genome-scale metabolic model of an organism or community that the file does not name: 4 reactions.
The model file names no subsystems; reactions are grouped by the subsystem or pathway that their identifiers have in BiGG, VMH, KEGG or MetaCyc, so a group may be only a fragment of its pathway.

reaction | equation | compartment | EC | gene rule | PMID
FAO10 | ATP + 9 CoA + 7 FAD + 8 H2O + 8 NAD+ + Octadecenoate (n-C18:1) -> 9 Acetyl-CoA + AMP + 7 FADH2 + 8 H+ + 8 NADH + Diphosphate | cytosol | - | - | -
FAO11 | ATP + 8 CoA + 6 FAD + 7 H2O + Hexadecenoate (n-C16:1) + 7 NAD+ -> 8 Acetyl-CoA + AMP + 6 FADH2 + 7 H+ + 7 NADH + Diphosphate | cytosol | - | - | -
PLIPA1E180 | H2O + Phosphatidylethanolamine (dioctadecanoyl, n-C18:0) -> 2-Acyl-sn-glycero-3-phosphoethanolamine (n-C18:0) + H+ + Octadecanoate (n-C18:0) | cytosol | 3.1.1.32 | - | -
Fatty acid oxidation (octadecanoate) | ATP + 9 CoA + 8 FAD + 8 H2O + 8 NAD+ + Octadecanoate (n-C18:0) -> 9 Acetyl-CoA + AMP + 8 FADH2 + 8 H+ + 8 NADH + Diphosphate | cytosol | - | - | -

Subsystem: Fatty Acid Metabolism